One subsystem of AGORA2 Bacillus cereus BAG3O 2, a genome-scale metabolic model of Bacillus cereus BAG3O 2, version 2.01: 4 reactions and 11 genes.

1. Retinol Dehydrogenase (All-Trans), EC 1.1.1.1, 1.1.1.105
   NAD+ + All-trans-Retinol ⇌ H+ + NADH + All-trans-Retinal  (cytosol)
   Genes: IE1_RS28025 or WP_000901737.1 or WP_000644547.1 or IE1_RS14675 or IE1_RS17160 or IE1_RS05915 or WP_000645266.1 or WP_001158663.1
   Rhea 21287; KEGG R02124; MetaNetX MNXR103439

2. Retinol Isomerase (11-Cis), EC 5.2.1.7
   All-trans-Retinol ⇌ 11-cis-retinol  (cytosol)
   Genes: WP_001231038.1
   MetaNetX MNXR104002

3. Long-Chain-Alcohol O-Fatty-Acyltransferase, EC 2.3.1.75, 2.3.1.76, 2.3.1.135
   Palmitoyl-CoA (n-C16:0CoA) + 11-cis-retinol ⇌ 11-Cis-Retinyl-Palmitate + CoA  (cytosol)
   Genes: IE1_RS00910 or WP_000067225.1
   KEGG R08381

4. Acyl-CoA:retinol O-acyltransferase
   Acyl coenzyme A + All-trans-Retinol ⇌ Retinyl Ester + CoA + H+  (cytosol)
   Genes: WP_000067225.1 or IE1_RS00910

Genes: IE1_RS00910, WP_000067225.1, IE1_RS28025, WP_000901737.1, WP_000644547.1, IE1_RS14675, IE1_RS17160, IE1_RS05915, WP_000645266.1, WP_001158663.1, WP_001231038.1

Subsystem: Vitamin A metabolism